EMBL GEMs Oxalobacter formigenes HOxBLS: Purine and Pyrimidine Biosynthesis
Organism: Oxalobacter formigenes HOxBLS
21 reactions and 21 genes.
The model file names no subsystems; reactions are grouped by the subsystem or pathway that their identifiers have in BiGG, VMH, KEGG or MetaCyc, so a group may be only a fragment of its pathway.

1. Adenylosuccinate synthase, EC 6.3.4.4
   L-Aspartate + GTP + IMP → N6-(1,2-Dicarboxyethyl)-AMP + GDP + 2 H+ + Phosphate  (cytosol)
   Genes: WP_040721470.1

2. Adenylsuccinate lyase, EC 4.3.2.2
   N6-(1,2-Dicarboxyethyl)-AMP ⇌ AMP + Fumarate  (cytosol)
   Genes: WP_005877968.1

3. Adenylosuccinate lyase, EC 4.3.2.2
   (S)-2-[5-Amino-1-(5-phospho-D-ribosyl)imidazole-4-carboxamido]succinate ⇌ 5-Amino-1-(5-Phospho-D-ribosyl)imidazole-4-carboxamide + Fumarate  (cytosol)
   Genes: WP_005877968.1

4. Phosphoribosylaminoimidazolecarboxamide formyltransferase, EC 2.1.2.3
   10-Formyltetrahydrofolate + 5-Amino-1-(5-Phospho-D-ribosyl)imidazole-4-carboxamide ⇌ 5-Formamido-1-(5-phospho-D-ribosyl)imidazole-4-carboxamide + 5,6,7,8-Tetrahydrofolate  (cytosol)
   Genes: WP_005877850.1

5. IMP cyclohydrolase, EC 3.5.4.10
   H2O + IMP ⇌ 5-Formamido-1-(5-phospho-D-ribosyl)imidazole-4-carboxamide  (cytosol)
   Genes: WP_005877850.1

6. Phosphoribosylglycinamide formyltransferase, EC 2.1.2.2
   10-Formyltetrahydrofolate + N1-(5-Phospho-D-ribosyl)glycinamide ⇌ N2-Formyl-N1-(5-phospho-D-ribosyl)glycinamide + H+ + 5,6,7,8-Tetrahydrofolate  (cytosol)
   Genes: WP_005876301.1

7. Phosphoribosylformylglycinamidine synthase, EC 6.3.5.3
   ATP + N2-Formyl-N1-(5-phospho-D-ribosyl)glycinamide + L-Glutamine + H2O → ADP + 2-(Formamido)-N1-(5-phospho-D-ribosyl)acetamidine + L-Glutamate + H+ + Phosphate  (cytosol)
   Genes: WP_005875926.1

8. Phosphoribosylaminoimidazole synthase, EC 6.3.3.1
   ATP + 2-(Formamido)-N1-(5-phospho-D-ribosyl)acetamidine → ADP + 5-amino-1-(5-phospho-D-ribosyl)imidazole + 2 H+ + Phosphate  (cytosol)
   Genes: WP_005877930.1

9. Aspartate carbamoyltransferase, EC 2.1.3.2
   L-Aspartate + Carbamoyl phosphate → N-Carbamoyl-L-aspartate + H+ + Phosphate  (cytosol)
   Genes: WP_005877573.1

10. Dihydroorotase, EC 3.5.2.3
   (S)-Dihydroorotate + H2O ⇌ N-Carbamoyl-L-aspartate + H+  (cytosol)
   Genes: WP_005877575.1 or WP_020994656.1

11. CTP synthase (glutamine), EC 6.3.4.2
   ATP + L-Glutamine + H2O + UTP → ADP + CTP + L-Glutamate + 2 H+ + Phosphate  (cytosol)
   Genes: WP_005876517.1

12. Dihydoorotic acid dehydrogenase (quinone8)
   (S)-Dihydroorotate + Ubiquinone-8 → Orotate + Ubiquinol-8  (cytosol)
   Genes: WP_005877907.1

13. Orotate phosphoribosyltransferase, EC 2.4.2.10
   Orotidine 5'-phosphate + Diphosphate ⇌ Orotate + 5-Phospho-alpha-D-ribose 1-diphosphate  (cytosol)
   Genes: WP_005878230.1

14. Glutamine phosphoribosyldiphosphate amidotransferase, EC 2.4.2.14
   L-Glutamine + H2O + 5-Phospho-alpha-D-ribose 1-diphosphate → L-Glutamate + Diphosphate + 5-Phospho-beta-D-ribosylamine  (cytosol)
   Genes: WP_005877669.1

15. Phosphoribosylglycinamide synthase, EC 6.3.4.13
   ATP + Glycine + 5-Phospho-beta-D-ribosylamine ⇌ ADP + N1-(5-Phospho-D-ribosyl)glycinamide + H+ + Phosphate  (cytosol)
   Genes: WP_020995329.1

16. Dihydroorotic acid (menaquinone-8)
   (S)-Dihydroorotate + Menaquinone 8 → Menaquinol 8 + Orotate  (cytosol)
   Genes: WP_005877907.1

17. Dihydoorotic acid dehydrogenase  irreversible, EC 1.3.99.11
   (S)-Dihydroorotate + O2 → Hydrogen peroxide + Orotate  (cytosol)
   Genes: WP_005877907.1

18. IMP dehydrogenase, EC 1.1.1.205
   H2O + IMP + NAD+ → H+ + NADH + Xanthosine 5'-phosphate  (cytosol)
   Genes: WP_005876190.1 or WP_005877458.1

19. GMP synthase, EC 6.3.5.2
   ATP + L-Glutamine + H2O + Xanthosine 5'-phosphate → AMP + L-Glutamate + GMP + 2 H+ + Diphosphate  (cytosol)
   Genes: WP_005876191.1 or WP_005876611.1

20. Orotidine-5'-phosphate decarboxylase, EC 4.1.1.23
   H+ + Orotidine 5'-phosphate → CO2 + UMP  (cytosol)
   Genes: WP_020994774.1

21. Phosphoribosylaminoimidazolesuccinocarboxamide synthase, EC 6.3.2.6
   5-amino-1-(5-phospho-D-ribosyl)imidazole-4-carboxylate + L-Aspartate + ATP → (S)-2-[5-Amino-1-(5-phospho-D-ribosyl)imidazole-4-carboxamido]succinate + ADP + H+ + Phosphate  (cytosol)
   Genes: WP_005875898.1 or WP_005876437.1